Selenocompound metabolism in Gardnerella vaginalis
Subsystem of 2702.517 (emmamglass/bacterialvaginosis_interactions), a genome-scale metabolic model of Gardnerella vaginalis. It holds 4 reactions and 11 genes.
The model file names no subsystems; reactions are grouped by the subsystem or pathway that their identifiers have in BiGG, VMH, KEGG or MetaCyc, so a group may be only a fragment of its pathway.
Identifiers like abq:ABAZ39_06030 are KEGG genes, often of other species, which seem to stand in for this genome's matching genes.

1. ATP:selenate adenylyltransferase, EC 2.7.7.4
   Selenate + ATP <-> PPi + Adenylylselenate  (cytosol)
   Genes: abq:ABAZ39_06030 or rpe:RPE_1761 or gak:X907_0578 or azt:TSH58p_03810 or pmob:HG718_01310

2. 5-methyltetrahydropteroyltri-L-glutamate:L-selenohomocysteine Se-methyltransferase, EC 2.1.1.13, 2.1.1.14
   Selenohomocysteine + 5-Methyltetrahydropteroyltri-L-glutamate <-> Selenomethionine + Tetrahydropteroyltri-L-glutamate  (cytosol)
   Genes: gva:HMPREF0424_0934 or daa:AKL17_2636

3. Hydrogen selenide:NADP+ oxidoreductase, EC 1.8.1.-, 1.8.1.9
   Selenite + 3 NADPH + 4 H+ <-> Selenide + 3 H2O + 3 NADP  (cytosol)
   Genes: tpr:Tpau_2496 or gva:HMPREF0424_0054 or ffa:FFWV33_10370 or sfu:Sfum_3874

4. methaneselenol:NADP+ oxidoreductase, EC 1.8.1.9
   Methylselenic acid + 2 NADPH + 3 H+ <-> Methaneselenol + 2 H2O + 2 NADP  (cytosol)
   Genes: tpr:Tpau_2496 or gva:HMPREF0424_0054 or ffa:FFWV33_10370 or sfu:Sfum_3874